Pathway: Integrated stress response (ISR) signaling pathway - Pseudomonas sp. W03
KEGG pathway pswo04156
Organism: Pseudomonas sp. W03 (Prokaryotes > Bacteria > other Gammaproteobacteria > Pseudomonas)
Derived from the reference map by orthology, which does not show that the pathway is active here.
Class: Cellular Processes > Cell growth and death

Genes
- htpG (SD196_16560): (GenBank) molecular chaperone HtpG [K04079]
- SD196_02520: tRNA-Ile [K14230]
- SD196_20255: tRNA-Met [K14230]
- SD196_20260: tRNA-Met [K14230]
- SD196_22790: tRNA-Met [K14230]
- SD196_23270: tRNA-Met [K14230]
- dnaK (SD196_23350): (GenBank) molecular chaperone DnaK [K04043]
- groL (SD196_05560): (GenBank) chaperonin GroEL [K04077; EC 5.6.1.7]
- SD196_00830: gamma-glutamylcyclotransferase [K07232; EC 4.3.2.7]
